One subsystem of bin27.mdl (vicru93/Community-scale-metabolic-modelling-in-AD), a genome-scale metabolic model of an organism or community that the file does not name: 18 reactions and 1 gene.
The model file names no subsystems; reactions are grouped by the subsystem or pathway that their identifiers have in BiGG, VMH, KEGG or MetaCyc, so a group may be only a fragment of its pathway.

1. rxn07588, EC 2.1.1.-, 2.1.1.132
   S-Adenosyl-L-methionine + Cobalt-precorrin 6B <-> S-Adenosyl-homocysteine + H+ + Cobalt-precorrin 7  (cytosol)
   Genes: bin27_SPAdes_re-assembly_contigs.fa_assembly.RAST.CDS.1516

2. S-adenosyl-L-methionine:cobalt-precorrin-7 C5-methyltransferase, EC 2.1.1.289
   S-Adenosyl-L-methionine + Cobalt-precorrin 7 <-> S-Adenosyl-homocysteine + H+ + Cobalt-precorrin 8  (cytosol)
   Genes: bin27_SPAdes_re-assembly_contigs.fa_assembly.RAST.CDS.1516

3. S-adenosyl-L-methionine:precorrin-7 C15-methyltransferase (C-12-decarboxylating), EC 2.1.1.196
   S-Adenosyl-L-methionine + Cobalt-precorrin 7 -> CO2 + S-Adenosyl-homocysteine + Cobalt-precorrin 8  (cytosol)
   Genes: bin27_SPAdes_re-assembly_contigs.fa_assembly.RAST.CDS.1516

4. 5-aminolevulinate hydro-lyase (adding 5-aminolevulinate and cyclizing; porphobilinogen-forming), EC 4.2.1.24
   2 5-Aminolevulinate -> 2 H2O + H+ + Porphobilinogen  (cytosol)

5. porphobilinogen:(4-[2-carboxyethyl]-3-[carboxymethyl]pyrrol-2-yl)methyltransferase (hydrolysing), EC 2.5.1.61, 4.3.1.8
   4 Porphobilinogen + H2O -> Hydroxymethylbilane + 4 NH3  (cytosol)

6. Hydroxymethylbilane hydro-lyase(cyclizing), EC 4.2.1.75
   Hydroxymethylbilane -> UroporphyrinogenIII + H2O  (cytosol)

7. S-Adenosyl-L-methionine:uroporphyrin-III C-methyltransferase, EC 2.1.1.107
   2 S-Adenosyl-L-methionine + UroporphyrinogenIII -> 2 S-Adenosyl-homocysteine + H+ + Precorrin 2  (cytosol)

8. S-Adenosyl-L-methionine:uroporphyrin-III C-methyltransferase, EC 1.3.1.76
   Precorrin 2 + NAD -> Sirohydrochlorin + NADH + 2 H+  (cytosol)

9. S-Adenosyl-L-methionine:uroporphyrin-III C-methyltransferase, EC 4.99.1.4
   Sirohydrochlorin + Fe2+ -> 2 H+ + Siroheme  (cytosol)

10. Uroporphyrinogen-III carboxy-lyase, EC 4.1.1.37
   4 H+ + UroporphyrinogenIII -> 4 CO2 + CoproporphyrinogenIII  (cytosol)

11. coproporphyrinogen-III:S-adenosyl-L-methionine oxidoreductase(decarboxylating), EC 1.3.99.22, 1.3.98.3
   CoproporphyrinogenIII + 2 S-Adenosyl-L-methionine -> 2 CO2 + 2 L-Methionine + ProtoporphyrinogenIX + 2 5'-Deoxyadenosine  (cytosol)

12. ATP:cobinamide Cobeta-adenosyltransferase, EC 2.5.1.17
   ATP + H+ + Cobinamide -> Triphosphate + Adenosyl cobinamide  (cytosol)

13. Adenosyl cobinamide kinase, EC 2.7.1.156
   Adenosyl cobinamide + ATP -> Adenosyl cobinamide phosphate + ADP + H+  (cytosol)

14. Adenosyl cobinamide phosphate guanyltransferase, EC 2.7.7.62
   GTP + Adenosyl cobinamide phosphate -> Adenosylcobinamide-GDP + PPi + H+  (cytosol)

15. Adenosylcobalamin 5'-phosphate synthase, EC 2.7.8.26
   alpha-Ribazole + Adenosylcobinamide-GDP -> H+ + GMP + Calomide  (cytosol)

16. Nicotinate-nucleotide:dimethylbenzimidazole phospho-D-ribosyltransferase, EC 2.4.2.21
   Nicotinate ribonucleotide + Dimethylbenzimidazole -> H+ + Niacin + alpha-Ribazole 5'-phosphate  (cytosol)

17. alpha-ribazole 5-phosphate phosphatase, EC 3.1.3.73
   alpha-Ribazole 5'-phosphate + H2O -> alpha-Ribazole + Phosphate  (cytosol)

18. protoheme ferro-lyase (protoporphyrin-forming), EC 4.99.1.1
   Protoporphyrin + Fe2+ -> Heme + 2 H+  (cytosol)

Subsystem: Porphyrin and chlorophyll metabolism